Glutathione metabolism in an organism or community that the file does not name
Subsystem of Model Exported from COBRA Toolbox (emilpaulitz/PCM), a genome-scale metabolic model of an organism or community that the file does not name. It holds 7 reactions and 10 genes.

- NADP+ + Isocitrate <=> NADPH + CO2, carbon dioxide + alpha-Ketoglutarate, 2-Oxoglutarate in the chloroplast. Isocitrate:NADP+ oxidoreductase (decarboxylating) (EC 1.1.1.42), encoded by lcl_NC_052237.1_prot_XP_038703412.1_1774.
- 2 H2O, water + Adenosine 5-triphosphate + 5-Oxoproline => Adenosine 5-diphosphate + Orthophosphate + Glutamate + 2 H+, proton in the chloroplast. 5-oxo-L-proline amidohydrolase (ATP-hydrolysing) (EC 3.5.2.9), encoded by Potri.017G124400 or Potri.004G091000. Evidence and GPR from Uniprot or BRENDA
- Adenosine 5-triphosphate + Glutamate + Cysteine => Adenosine 5-diphosphate + Orthophosphate + gamma-L-Glutamyl-L-cysteine in the chloroplast. L-glutamate:L-cysteine gamma-ligase (ADP-forming) (EC 6.3.2.2), encoded by lcl_NC_052251.1_prot_XP_038687485.1_643.
- Adenosine 5-triphosphate + Glycine + gamma-L-Glutamyl-L-cysteine => Adenosine 5-diphosphate + Orthophosphate + Glutathione + 2 H+, proton in the chloroplast. gamma-L-glutamyl-L-cysteine:glycine ligase (ADP-forming) (EC 6.3.2.3), encoded by LOC120009293. Imported from aragem model, gpr from Uniprot
- H2O, water + Glutathione => Glutamate + Cys-Gly in the chloroplast. glutathione gamma-glutamylaminopeptidase (EC 3.4.19.13), encoded by unknown gene. Evidence and GPR from Uniprot or BRENDA
- H2O, water + Cys-Gly => Glycine + Cysteine in the chloroplast. L-cysteinylglycine dipeptidase (EC 3.4.11.1, 3.4.11.2, 3.4.11.23, 3.4.13.-), encoded by LOC119987213 or LOC119997435 or LOC120016068 or lcl_NC_052235.1_prot_XP_038700388.1_2455. Imported from aragem model, gpr from Uniprot
- NADPH + H+, proton + Glutathione disulfide => NADP+ + 2 Glutathione in the chloroplast. glutathione:NADP+ oxidoreductase (EC 1.8.1.7), encoded by LOC120007672.

Genes: LOC120007672, lcl_NC_052237.1_prot_XP_038703412.1_1774, lcl_NC_052251.1_prot_XP_038687485.1_643, LOC120009293, LOC119987213, LOC119997435, LOC120016068, lcl_NC_052235.1_prot_XP_038700388.1_2455, Potri.017G124400, Potri.004G091000